Path2Models BMID000000142077: Glyoxylate and dicarboxylate metabolism
Organism: Clostridium saccharoperbutylacetonicum N1-4(HMT)
13 reactions and 23 genes.
The model assigns no subsystems; reactions are grouped by the KEGG pathway of their KEGG reaction, so a group may be only a fragment of its pathway. Arrows are two-way because the pipeline did not curate directions.

1. isocitrate hydro-lyase (cis-aconitate-forming), EC 4.2.1.3
   H2O + cis-aconitate(3-) <-> isocitrate(3-)  (intracellular)
   Genes: Cspa_c00810 or Cspa_c44140

2. citrate hydro-lyase (cis-aconitate-forming), EC 4.2.1.3, 4.2.1.4
   H2O + cis-aconitate(3-) <-> citrate  (intracellular)
   Genes: Cspa_c00810 or Cspa_c44140

3. acetyl-CoA:oxaloacetate C-acetyltransferase (thioester-hydrolysing), EC 2.3.3.1, 2.3.3.3, 4.1.3.7
   H2O + acetyl-CoA(4-) + oxaloacetate <-> H(+) + CoA + citrate  (intracellular)
   Genes: Cspa_c37390 or Cspa_c37400 or Cspa_c37410 or Cspa_c44180 or Cspa_c44190 or Cspa_c44200

4. Acetyl-CoA:acetyl-CoA C-acetyltransferase, EC 2.3.1.16, 2.3.1.9
   CoA + acetoacetyl-CoA(4-) <-> 2 acetyl-CoA(4-)  (intracellular)
   Genes: Cspa_c06180 or Cspa_c17310 or Cspa_c20520 or Cspa_c50320

5. L-Glutamate:ammonia ligase (ADP-forming), EC 6.3.1.2
   H(+) + L-glutamine zwitterion + ADP + phosphate <-> NH4(+) + ATP + L-glutamate  (intracellular)
   Genes: Cspa_c44270 or Cspa_c44330

6. ATP:(R)-glycerate 3-phosphotransferase, EC 2.7.1.31
   H(+) + 3-phospho-D-glycerate + ADP <-> D-glycerate + ATP  (intracellular)
   Genes: Cspa_c08510

7. 4-hydroxy-2-oxoglutarate glyoxylate-lyase (pyruvate-forming), EC 4.1.1.3, 4.1.2.14, 4.1.3.16
   pyruvate + glyoxylate <-> 4-hydroxy-2-oxoglutarate(2-)  (intracellular)
   Genes: Cspa_c06720 or Cspa_c33430 or Cspa_c50040

8. 1,2-Ethanediol:NAD+ oxidoreductase, EC 1.1.1.77
   H(+) + NADH(2-) + glycolaldehyde <-> ethylene glycol + NAD(+)  (intracellular)
   Genes: Cspa_c38150

9. 2-Phosphoglycolate phosphohydrolase, EC 3.1.3.18
   H2O + 2-phosphonatoglycolate(3-) <-> glycolate + phosphate  (intracellular)
   Genes: Cspa_c25320

10. (3R)-3-Hydroxybutanoyl-CoA hydro-lyase, EC 1.1.1.36, 4.2.1.55
   H2O + crotonoyl-CoA(4-) <-> (R)-3-hydroxybutanoyl-CoA(4-)  (intracellular)
   Genes: Cspa_c04330

11. ethylmalonyl-CoA:NADP+ oxidoreductase (decarboxylating), EC 1.3.1.85
   CO(2) + crotonoyl-CoA(4-) + NADPH <-> (2S)-ethylmalonyl-CoA + NADP(+)  (intracellular)
   Genes: Cspa_c03820

12. 5,10-Methylenetetrahydrofolate:glycine hydroxymethyltransferase, EC 2.1.2.1
   (6R)-5,10-methylenetetrahydrofolate + H2O + glycine <-> L-serine + (6S)-5,6,7,8-tetrahydrofolate  (intracellular)
   Genes: Cspa_c28090

13. L-Serine:glyoxylate aminotransferase, EC 2.6.1.45
   L-serine + glyoxylate <-> glycine + 3-hydroxypyruvate  (intracellular)
   Genes: Cspa_c28090